One subsystem of ModelinRefCondition_dgdg183_6_9_12_c (bgoli/cbmpy-dev), a genome-scale metabolic model of an organism or community that the file does not name: 16 reactions.
The model file names no subsystems; reactions are grouped by the subsystem or pathway that their identifiers have in BiGG, VMH, KEGG or MetaCyc, so a group may be only a fragment of its pathway.

1. ATP synthase (four protons for one ATP) (periplasm), EC 3.6.3.14
   3 ADP [cytosol] + 3 Phosphate [cytosol] + 14 H+ [periplasm] -> 3 ATP [cytosol] + 11 H+ [cytosol] + 3 H2O [cytosol]

2. NAD(P)H dehydrogenase (plastoquinone-8 & 3 protons) (tilacoide)
   4 H+ [cytosol] + NADPH [cytosol] + Plastoquinone [thylakoid lumen] -> NADP+ [cytosol] + 3 H+ [thylakoid lumen] + Plastoquinol [thylakoid lumen]

3. NAD transhydrogenase, EC 1.6.1.1, 1.6.1.2, 1.6.1.3
   NAD+ + NADPH -> NADH + NADP+  (cytosol)

4. thioredoxin reductase (NADPH), EC 1.6.4.5, 1.8.1.9
   H+ + NADPH + Oxidized thioredoxin -> NADP+ + Reduced thioredoxin  (cytosol)

5. NAD(P)H dehydrogenase (plastoquinone-8 & 3 protons) (tilacoide)
   4 H+ [cytosol] + NADH [cytosol] + Plastoquinone [thylakoid lumen] -> NAD+ [cytosol] + 3 H+ [thylakoid lumen] + Plastoquinol [thylakoid lumen]

6. Succinate dehyrdogenase
   Ubiquinone-8 [cytosol] + FADH2 [extracellular space] <-> Ubiquinol-8 [cytosol] + FAD [cytosol]

7. ATP synthetase(u)
   3 ADP [cytosol] + 3 Phosphate [cytosol] + 14 H+ [thylakoid lumen] -> 3 ATP [cytosol] + 11 H+ [cytosol] + 3 H2O [cytosol]

8. NADH dehydrogenase 2 (plastoquinone-8) (tilacoide)
   H+ [cytosol] + NADH [cytosol] + Plastoquinone [thylakoid lumen] -> NAD+ [cytosol] + Plastoquinol [thylakoid lumen]

9. NADH dehydrogenase (ubiquinone-8 )
   H+ + NADH + Ubiquinone-8 -> NAD+ + Ubiquinol-8  (cytosol)

10. NAD(P)H dehydrogenase (plastoquinone-8 & 3 protons) (periplasm)
   4 H+ [cytosol] + NADPH [cytosol] + Plastoquinone [periplasm] -> NADP+ [cytosol] + 3 H+ [periplasm] + Plastoquinol [periplasm]

11. cytochrome b6/f complex periplasm
   2 H+ [cytosol] + Plastoquinol [periplasm] + 2 Ferricytochrome c6 [periplasm] -> 4 H+ [periplasm] + Plastoquinone [periplasm] + 2 Ferrocytochrome c6 [periplasm]

12. cytochrome c oxidase, synechocystis (2 protons)
   4 H+ [cytosol] + 2 Ferrocytochrome c6 [periplasm] + 0.5 O2 [periplasm] -> 2 H+ [periplasm] + 2 Ferricytochrome c6 [periplasm] + H2O [periplasm]

13. NAD(P)H dehydrogenase (plastoquinone-8 & 3 protons) (periplasm)
   4 H+ [cytosol] + NADH [cytosol] + Plastoquinone [periplasm] -> NAD+ [cytosol] + 3 H+ [periplasm] + Plastoquinol [periplasm]

14. cytochrome oxidase bd (plastocianine-8_ 2 protons) (periplasm)
   Plastoquinol + 0.5 O2 -> Plastoquinone + H2O  (periplasm)

15. cytochrome b6/f complex periplasm
   2 H+ [cytosol] + 2 Plastocyanin(Cu2+) [periplasm] + Plastoquinol [periplasm] -> 4 H+ [periplasm] + 2 Plastocyanin(Cu+) [periplasm] + Plastoquinone [periplasm]

16. cytochrome c oxidase, synechocystis (2 protons periplasm)
   4 H+ [cytosol] + 2 Plastocyanin(Cu+) [periplasm] + 0.5 O2 [periplasm] -> 2 H+ [periplasm] + 2 Plastocyanin(Cu2+) [periplasm] + H2O [periplasm]

Subsystem: Oxidative Phosphorylation